AGORA2 Erysipelotrichaceae nov ERR2230080, a genome-scale metabolic model of Erysipelotrichaceae nov ERR2230080: subsystems with one or two reactions

1. L-arabinitol:NADP oxidoreductase, EC 1.1.1.21
   L-arabinitol + Nicotinamide adenine dinucleotide phosphate <=> L-arabinose + proton + Nicotinamide adenine dinucleotide phosphate - reduced  (cytosol)
   Genes: ERR2230080.contigs.RAST.CDS.1810
2. 2-dehydro-3-deoxygluconokinase, EC 2.7.1.178, 2.7.1.45
   2-Dehydro-3-deoxy-D-gluconate + ATP => 2-Dehydro-3-deoxy-D-gluconate 6-phosphate + ADP + proton  (cytosol)
   Genes: ERR2230080.contigs.RAST.CDS.2143
Subsystem: Pentose and glucuronate interconversions

1. Acetyl Coenzyme A Acp Transacylase, EC 2.3.1.38
   acyl carrier protein + Acetyl-CoA <=> Acetyl-ACP + Coenzyme A  (cytosol)
   Genes: ERR2230080.contigs.RAST.CDS.1588 and ERR2230080.contigs.RAST.CDS.1583
2. Malonyl Coenzyme A-Acp Transacylase, EC 2.3.1.85
   acyl carrier protein + Malonyl-CoA <=> Coenzyme A + Malonyl-[acyl-carrier protein]  (cytosol)
   Genes: ERR2230080.contigs.RAST.CDS.1586
Subsystem: Fatty acid oxidation

1. biotin-carboxyl-carrier-protein:carbon-dioxide ligase (ADP-forming)
   Holocarboxylase (biotin covalent bound to Lys residue of apoC) + ATP + Bicarbonate => ADP + Carboxybiotin-carboxyl-carrier protein + proton + hydrogenphosphate  (cytosol)
   Genes: ERR2230080.contigs.RAST.CDS.1578 and unknown gene and ERR2230080.contigs.RAST.CDS.1579 and unknown gene
Subsystem: Biotin metabolism

1. 4-carboxymuconolactone decarboxylase, EC 4.1.1.44
   2-Carboxy-2,5-dihydro-5-oxofuran-2-acetate + proton => 5-Oxo-4,5-dihydrofuran-2-acetate + Carbon dioxide  (cytosol)
   Genes: ERR2230080.contigs.RAST.CDS.575 or ERR2230080.contigs.RAST.CDS.577
Subsystem: Benzoate degradation

1. Glucose-1-Phosphate Thymidylyltransferase, EC 2.7.7.24
   dTTP + D-Glucose 1-phosphate + proton => dTDP-glucose(2-) + Diphosphate  (cytosol)
   Genes: ERR2230080.contigs.RAST.CDS.1340
2. DTDPglucose 4, 6-Dehydratase, EC 4.2.1.46
   dTDP-glucose(2-) => dTDP-4-dehydro-6-deoxy-alpha-D-glucose(2-) + Water  (cytosol)
   Genes: ERR2230080.contigs.RAST.CDS.1671 or ERR2230080.contigs.RAST.CDS.1684 or ERR2230080.contigs.RAST.CDS.1338
Subsystem: Nucleotide sugar metabolism

1. L-Glutamate 5-Semialdehyde Dehydratase (Spontaneous)
   L-Glutamate 5-semialdehyde => 1-Pyrroline-5-carboxylate + Water + proton  (cytosol)
2. Spermidine Synthase, EC 2.5.1.16
   S-Adenosylmethioninamine + Putrescine => 5-Methylthioadenosine + proton + Spermidine  (cytosol)
   Genes: ERR2230080.contigs.RAST.CDS.2085
Subsystem: Urea cycle

1. glutamyl-tRNA reductase, EC 1.2.1.70
   L-Glutamyl-tRNA(Glu) + proton + Nicotinamide adenine dinucleotide phosphate - reduced => L-Glutamate 1-semialdehyde + Nicotinamide adenine dinucleotide phosphate + tRNA (Glu)  (cytosol)
   Genes: ERR2230080.contigs.RAST.CDS.721
2. Glutamyl-tRNA synthetase, EC 6.1.1.17
   ATP + L-glutamate + tRNA (Glu) => AMP + L-Glutamyl-tRNA(Glu) + Diphosphate  (cytosol)
   Genes: ERR2230080.contigs.RAST.CDS.1573 or ERR2230080.contigs.RAST.CDS.434
Subsystem: tRNA Charging

1. Carboxylic Acid Dissociation, EC 4.2.1.1
   Carbon dioxide + Water <=> proton + Bicarbonate  (cytosol)
   Genes: ERR2230080.contigs.RAST.CDS.1417 or ERR2230080.contigs.RAST.CDS.1418
Subsystem: Miscellaneous

1. isochorismatase, EC 3.3.2.1
   Water + Isochorismate => 2,3-Dihydro-2,3-dihydroxybenzoate + Pyruvate  (cytosol)
   Genes: ERR2230080.contigs.RAST.CDS.735 or ERR2230080.contigs.RAST.CDS.121 or ERR2230080.contigs.RAST.CDS.1257
Subsystem: Biosynthesis of siderophore group nonribosomal peptides

1. 2-Oxobutanoate formate lyase, EC 2.3.1.54
   2-Oxobutanoate + Coenzyme A => Formate + Propanoyl-CoA  (cytosol)
   Genes: ERR2230080.contigs.RAST.CDS.535 or ERR2230080.contigs.RAST.CDS.238 or ERR2230080.contigs.RAST.CDS.236
2. Propionate kinase, EC 2.7.2.1
   ADP + Propanoyl phosphate <=> ATP + Propionate  (cytosol)
   Genes: ERR2230080.contigs.RAST.CDS.2775 or ERR2230080.contigs.RAST.CDS.2568
Subsystem: Propanoate metabolism

1. Inorganic Diphosphatase, EC 3.6.1.1
   Water + Diphosphate => proton + 2 hydrogenphosphate  (cytosol)
   Genes: ERR2230080.contigs.RAST.CDS.2692 or ERR2230080.contigs.RAST.CDS.1953
Subsystem: Oxidative phosphorylation

1. RE1944, EC 2.3.1.65
   ATP + Lipoate <=> lipoyl-AMP(1-) + Diphosphate  (cytosol)
   Genes: ERR2230080.contigs.RAST.CDS.105
Subsystem: Lipoate metabolism

1. dTDP-4-dehydrorhamnose reductase, reversible, EC 1.1.1.133
   dTDP-4-dehydro-6-deoxy-L-mannose(2-) + proton + Nicotinamide adenine dinucleotide phosphate - reduced <=> dTDP-L-rhamnose + Nicotinamide adenine dinucleotide phosphate  (cytosol)
   Genes: ERR2230080.contigs.RAST.CDS.1337
Subsystem: Lipopolysaccharide biosynthesis

1. Peptide-methionine thioredoxin-disulfide S-oxidoreductase
   Water + Peptide-L-methionine + Oxidized thioredoxin <=> Peptide-L-methionine (R)-S-oxide + Reduced thioredoxin  (cytosol)
   Genes: ERR2230080.contigs.RAST.CDS.2117
Subsystem: Others

1. Thioredoxin reductase (EC 1.8.1.9)
   proton + Nicotinamide adenine dinucleotide phosphate - reduced + Oxidized thioredoxin <=> Nicotinamide adenine dinucleotide phosphate + Reduced thioredoxin  (cytosol)
   Genes: ERR2230080.contigs.RAST.CDS.1887 or ERR2230080.contigs.RAST.CDS.2736
Subsystem: Sulfur metabolism

1. ATP:(R)-Glycerate 3-Phosphotransferase Ec:2.7.1.31
   ATP + D-glycerate => 3-Phospho-D-glycerate + ADP + proton  (cytosol)
   Genes: ERR2230080.contigs.RAST.CDS.796
Subsystem: Unassigned